One subsystem of AGORA2 Klebsiella pneumoniae UHKPC45, a genome-scale metabolic model of Klebsiella pneumoniae UHKPC45, version 2.01: 5 reactions and 8 genes.
Reactions are grouped by the subsystem they have in other AGORA2 strains.

1. Cystathionine Gamma-Lyase, EC 4.4.1.1
   H2O + selenomethionine <-> 2-Oxobutanoate + Methaneselenol + Ammonium  (cytoplasm)
   Genes: 1284819.3.2991.peg

2. Se-Adenosylselenohomocysteine Hydrolase, EC 3.3.1.1
   H2O + Se-Adenosylselenohomocysteine -> Adenosine + Selenohomocysteine  (cytoplasm)
   Genes: Y972_RS07330 or WP_002890202.1 or WP_002893884.1

3. Selanocystathionine Beta-Synthase, EC 4.2.1.22
   Selenohomocysteine + L-serine -> H2O + Selenocystathionine  (cytoplasm)
   Genes: Y972_RS15855 or WP_004150913.1

4. Selenophosphate Synthase, EC 2.7.9.3
   ATP + H2O + Selenide -> AMP + phosphate + Selenophosphate  (cytoplasm)
   Genes: WP_002920552.1

5. selenocysteine synthase, EC 2.9.1.1
   Selenophosphate + L-Seryl-tRNA(Sec) -> H+ + phosphate + L-Selenocysteinyl-tRNA(Sec)  (cytoplasm)
   Genes: WP_004151211.1

Genes: 1284819.3.2991.peg, Y972_RS07330, WP_002890202.1, WP_002893884.1, WP_004151211.1, Y972_RS15855, WP_004150913.1, WP_002920552.1

Subsystem: Selenoamino acid metabolism